One subsystem of Path2Models BMID000000140804, a genome-scale metabolic model of Jonesia denitrificans (strain ATCC 14870 / DSM 20603 / CIP 55134): 4 reactions and 5 genes.
The model assigns no subsystems; reactions are grouped by the KEGG pathway of their KEGG reaction, so a group may be only a fragment of its pathway. Arrows are two-way because the pipeline did not curate directions.

1. 4-aminobutanal:NAD+ 1-oxidoreductase, EC 1.2.1.-, 1.2.1.19, 1.2.1.3
   H2O + 4-ammoniobutanal + NAD(+) <=> 2 H(+) + NADH(2-) + 4-aminobutanoate  (intracellular)
   Genes: Jden_1965
   KEGG R02549

2. 3-aminopropanal:NAD+ oxidoreductase, EC 1.2.1.-, 1.2.1.19, 1.2.1.3, 1.2.1.5, 1.2.1.8
   H2O + 3-ammoniopropanal + NAD(+) <=> 2 H(+) + NADH(2-) + beta-alanine zwitterion  (intracellular)
   Genes: Jden_1965
   KEGG R00904

3. (R)-Pantoate:beta-alanine ligase (AMP-forming), EC 6.3.2.1
   H(+) + diphosphate(3-) + AMP + (R)-pantothenate <=> beta-alanine zwitterion + ATP + (R)-pantoate  (intracellular)
   Genes: Jden_2096 or MetaCyc_GH77_2158_MONOMER
   KEGG R02473

4. L-aspartate 1-carboxy-lyase (beta-alanine-forming), EC 4.1.1.11, 4.1.1.15
   H(+) + L-aspartate(1-) <=> CO(2) + beta-alanine zwitterion  (intracellular)
   Genes: Jden_2095 or MetaCyc_GH77_2157_MONOMER
   KEGG R00489

Subsystem: beta-Alanine metabolism